Organism: Bos taurus
Category: Metabolite Pathway / Metabolic
Propagated by homology from SMP0022441

Reactions among these elements
1. Dihydroxyacetone phosphate + NADH => Glycerol 3-phosphate + NAD; catalyst: Glycerol-3-phosphate dehydrogenase [NAD(+)], cytoplasmic (GPD1)
2. Oleoyl-CoA + Glycerol 3-phosphate => Coenzyme A + LysoPA(18:1(9Z)/0:0); catalyst: Glycerol-3-phosphate acyltransferase (GNPAT), glycerol-3-phosphate acyltransferase
3. LysoPA(18:1(9Z)/0:0) + Adrenoyl-CoA => Coenzyme A + PA(18:1(9Z)/22:4(7Z,10Z,13Z,16Z)); catalyst: 1-Acyl-sn-glycerol-3-phosphate acyltransferase (AGPAT1)
4. PA(18:1(9Z)/22:4(7Z,10Z,13Z,16Z)) + Water => DG(18:1(9Z)/22:4(7Z,10Z,13Z,16Z)/0:0) + Phosphate; catalyst: Phosphatidate phosphatase
5. DG(18:1(9Z)/22:4(7Z,10Z,13Z,16Z)/0:0) + α-Linolenoyl-CoA => TG(18:1(9Z)/22:4(7Z,10Z,13Z,16Z)/18:3(9Z,12Z,15Z)) + Coenzyme A; catalyst: Diacylglycerol O-acyltransferase

Proteins
Glycerol-3-phosphate dehydrogenase [NAD(+)], cytoplasmic (GPD1, Q5EA88)

Metabolites
Adrenoyl-CoA; Coenzyme A; DG(18:1(9Z)/22:4(7Z,10Z,13Z,16Z)/0:0); Dihydroxyacetone phosphate; Glycerol 3-phosphate; Hydrogen Ion; LysoPA(18:1(9Z)/0:0); NAD; NADH; Oleoyl-CoA; PA(18:1(9Z)/22:4(7Z,10Z,13Z,16Z)); Phosphate; TG(18:1(9Z)/22:4(7Z,10Z,13Z,16Z)/18:3(9Z,12Z,15Z)); Water; α-Linolenoyl-CoA

Description
A triglyceride (TG, triacylglycerol, TAG, or triacylglyceride) is an ester derived from glycerol and three fatty acids. Triglycerides are the main constituents of body fat in humans and other animals, as well as vegetable fat. They are also present in the blood to enable the bidirectional transference of adipose fat and blood glucose from the liver, and are a major component of human skin oils. (Wikipedia) De novo biosynthesis of triglycerides is also known as the phosphatidic acid pathway, and it is mainly associated with the liver and adipose tissue. All membrane-localized enzymes are coloured dark green in the image. First, dihydroxyacetone phosphate (or glycerone phosphate) from glycolysis is used by the cytosolic enzyme glycerol-3-phosphate dehydrogenase [NAD(+)] to synthesize sn-glycerol 3-phosphate. Second, the mitochondrial outer membrane enzyme glycerol-3-phosphate acyltransferase esterifies an acyl-group to the sn-1 position of sn-glycerol 3-phosphate to form 1-acyl-sn-glycerol 3-phosphate (lysophosphatidic acid or LPA). The next three steps are localized to the endoplasmic reticulum membrane. The enzyme 1-acyl-sn-glycerol-3-phosphate acyltransferase converts LPA into phosphatidic acid (1,2-diacyl-sn-glycerol 3-phosphate) by esterifying an acyl-group to the sn-2 position of the glycerol backbone. Next, magnesium-dependent phosphatidate phosphatase catalyzes the conversion of phosphatidic acid into diacylglycerol. Last, the enzyme diacylglycerol O-acyltransferase synthesizes triacylglycerol from diacylglycerol and a fatty acyl-CoA.

References
PMID 16305752, PMID 16276094, PMID 11860120, PMID 19393038, PMID 11827942, PMID 12077321

Pathway: De Novo Triacylglycerol Biosynthesis TG(18:1(9Z)/22:4(7Z,10Z,13Z,16Z)/18:3(9Z,12Z,15Z)) (SMP0155184)